Riboflavin metabolism in an organism or community that the file does not name
Subsystem of Genome-scale metabolic model for hepatocytes, iHepatocytes2322 (SysBioChalmers/EnzymeConstrained_humanModels), a genome-scale metabolic model of an organism or community that the file does not name. It holds 6 reactions and 12 genes.

1. HMR_6509, EC 3.6.1.9, 3.6.1.18
   FAD + H2O → AMP + FMN  (cytosol)
   Genes: ENPP3 or ENPP1

2. HMR_6507, EC 3.1.3.2
   FMN + H2O → Pi + riboflavin  (cytosol)
   Genes: ACPP or ACP5 or ACP4 or ACP1 or PXYLP1 or ACP6

3. HMR_6506, EC 2.7.1.26
   ATP + riboflavin → ADP + FMN  (cytosol)
   Genes: RFK

4. HMR_6508, EC 2.7.7.2
   ATP + FMN → FAD + PPi  (cytosol)
   Genes: FLAD1 or LENEP

5. HMR_6510, EC 1.5.1.38
   FAD + H+ + NADH → FADH2 + NAD+  (cytosol)

6. HMR_6511, EC 1.5.1.30
   FAD + H+ + NADPH → FADH2 + NADP+  (cytosol)
   Genes: BLVRB